AGORA2 Citrobacter sp KTE30: genome-scale metabolic model of Citrobacter sp KTE30 (version 2.01)
AGORA2 reconstructs the metabolism of human-associated microbes: drafts from KBase/ModelSEED refined with the DEMETER pipeline (Heinken et al. 2023, PMID 36658342).

The model has 1862 reactions, 1544 metabolites and 886 genes. Metabolites by compartment: cytosol 1148, extracellular space 198, periplasm 198.

Subsystems (reactions, genes):
- Transport, periplasmatic: 419, 0
- Exchange/demand reaction: 206, 102
- Glycerophospholipid metabolism: 192, 29
- Fatty acid synthesis: 127, 11
- Nucleotide interconversion: 67, 42
- Arginine and proline metabolism: 36, 39
- Cell wall biosynthesis: 35, 23
- Glycolysis/gluconeogenesis: 34, 42
- Valine, leucine, and isoleucine metabolism: 31, 28
- Lipopolysaccharide biosynthesis: 30, 21
- Reactions with no subsystem: 30, 15
- Vitamin B12 metabolism: 27, 18
- Pentose phosphate pathway: 26, 27
- Citric acid cycle: 24, 29
- Pyruvate metabolism: 24, 38
- Starch and sucrose metabolism: 23, 15
- Pyrimidine synthesis: 23, 20
- Ubiquinone and other terpenoid-quinone biosynthesis: 22, 16
- Phenylalanine metabolism: 22, 24
- Methionine and cysteine metabolism: 21, 20
- Folate metabolism: 21, 16
- NAD metabolism: 19, 20
- Fructose and mannose metabolism: 19, 18
- Peptide metabolism: 18, 9
- Glycine, serine, alanine, and threonine metabolism: 18, 24
- Pentose and glucuronate interconversions: 17, 20
- Aminosugar metabolism: 15, 13
- Histidine metabolism: 15, 13
- Terpenoid backbone biosynthesis: 15, 9
- Vitamin B6 metabolism: 13, 13
- Purine synthesis: 13, 13
- Vitamin B2 metabolism: 13, 13
- Propanoate metabolism: 12, 24
- Pyrimidine catabolism: 12, 8
- CoA synthesis: 11, 10
- Glyoxylate and dicarboxylate metabolism: 11, 21
- Drug metabolism: 10, 3
- Purine catabolism: 10, 11
- Glutamate metabolism: 10, 12
- Tryptophan metabolism: 10, 10
- Fatty acid oxidation: 10, 8
- Alanine and aspartate metabolism: 10, 13
- Lysine metabolism: 10, 7
- Butanoate metabolism: 9, 9
- Thiamine metabolism: 9, 9
- Heme synthesis: 9, 8
- Inositol phosphate metabolism: 8, 5
- Glutathione metabolism: 8, 14
- Urea cycle: 7, 7
- Biotin metabolism: 7, 9
- Galactose metabolism: 7, 10
- Sulfur metabolism: 7, 9
- Ascorbate and aldarate metabolism: 6, 4
- Others: 5, 6
- Unassigned: 5, 5
- Nucleotide salvage pathway: 4, 4
- Cholesterol metabolism: 4, 3
- Plant polysaccharide degradation: 4, 2
- Tetrahydrobiopterin metabolism: 3, 2
- Tyrosine metabolism: 3, 6
- ROS detoxification: 3, 6
- Aminobenzoate degradation: 2, 2
- Beta-alanine metabolism: 2, 3
- Benzoate degradation: 2, 2
- Biosynthesis of siderophore group nonribosomal peptides: 2, 2
- Nucleotide sugar metabolism: 2, 3
- tRNA Charging: 2, 2
- Nitrogen metabolism: 2, 1
- Carbon fixation pathways in prokaryotes: 1, 2
- Transport, extracellular: 1, 0
- Heparan sulfate degradation: 1, 1
- Miscellaneous: 1, 3
- Squalene and cholesterol synthesis: 1, 1
- Oxidative phosphorylation: 1, 3
- Lipoate metabolism: 1, 2
- Selenoamino acid metabolism: 1, 1
- Naphthalene degradation: 1, 1